blankName (saracardoso/Metabolic_Models): Valine, leucine, and isoleucine metabolism
Organism: Homo sapiens
52 reactions and 48 genes.

1. MAR03747, EC 2.6.1.42
   AKG + valine -> 3-methyl-2-oxobutyrate + glutamate  (cytosol)
   Genes: BCAT1

2. Formation of 2-Hydroxy-Isovalerate, EC 1.1.1.27
   3-methyl-2-oxobutyrate + H+ + NADH <-> NAD+ + 2-Hydroxy-Isovalerate  (cytosol)
   Genes: (LDHB and LDHA) or LDHB or LDHA or UEVLD or LDHC or LDHAL6A or LDHAL6B
   Evidence: PMID 1429566

3. MAR03777, EC 2.6.1.42
   AKG + isoleucine -> 2-oxo-3-methylvalerate + glutamate  (cytosol)
   Genes: BCAT1

4. Formation of 2-Hydroxy-3-Methyl-Valerate, EC 1.1.1.27
   2-oxo-3-methylvalerate + H+ + NADH <-> NAD+ + 2-Hydroxy-3-Methyl-Valerate  (cytosol)
   Genes: (LDHB and LDHA) or LDHB or LDHA or UEVLD or LDHC or LDHAL6A or LDHAL6B
   Evidence: PMID 1429566

5. MAR04797, EC 1.2.1.3
   2-methyl-3-oxopropanoate + H2O + NAD+ -> 2 H+ + methylmalonate + NADH  (cytosol)
   Genes: ALDH3A2 or ALDH2 or ALDH1B1 or ALDH9A1 or ALDH7A1
   Evidence: PMID 10947204, 10989432, 1527093, 16683190, 8120000, 8155713, 8634152, 9787093

6. MAR06923, EC 2.6.1.42, 2.6.1.6
   AKG + leucine -> 4-methyl-2-oxopentanoate + glutamate  (cytosol)
   Genes: BCAT1

7. MAR06924, EC 1.13.11.-
   4-methyl-2-oxopentanoate + O2 -> beta-hydroxy-beta-methylbutyrate + CO2  (cytosol)
   Genes: ALOXE3 or ALOX12B or IDO2
   Evidence: PMID 11027593, 11027593, 11027593, 11027593

8. MAR03769, EC 1.3.8.4
   3-methylcrotonyl-CoA + ubiquinol <-> isovaleryl-CoA + ubiquinone  (mitochondria)
   Genes: IVD
   Evidence: PMID 3597357, 9214289

9. MAR03773, EC 6.4.1.4
   3-methylcrotonyl-CoA + ATP + HCO3- -> 3-methylglutaconyl-CoA + ADP + H+ + Pi  (mitochondria)
   Genes: MCCC1 and MCCC2
   Evidence: PMID 11401427

10. MAR03775, EC 4.2.1.18
   3-methylglutaconyl-CoA + H2O <-> HMG-CoA  (mitochondria)
   Genes: AUH
   Evidence: PMID 3071703

11. Formation of 3-Methyl-Glutaconate
   3-methylglutaconyl-CoA + H2O -> CoA + H+ + 3-Methyl-Glutaconate  (mitochondria)
   Evidence: PMID 7603789

12. MAR03790, EC 1.2.3.1
   2-methyl-3-oxopropanoate + H2O + O2 -> H+ + H2O2 + methylmalonate  (cytosol)
   Genes: AOX1
   Evidence: PMID 11569919, 16143537

13. Glycine N-Acyltransferase, Phenylacetate, EC 2.3.1.13
   glycine + phenylacetyl-CoA -> CoA + H+ + Phenylacetylglycine_phacgly  (cytosol)

14. Formation of 3-Hydroxy-3-Methyl-Glutarate
   H2O + HMG-CoA -> CoA + H+ + 3-Hydroxy-3-Methyl-Glutarate  (cytosol)
   Evidence: PMID 11755680, 20470824

15. Formation of 3-Methyl-Glutarate
   H+ + NADPH + 3-Methyl-Glutaconate -> NADP+ + 3-Methyl-Glutarate  (cytosol)
   Evidence: PMID 20882351, 21050883

16. Formation of 3-Hydroxy-Isovalerate
   H2O + 3-Hydroxyisovaleryl Coenzyme A -> CoA + H+ + 3-Hydroxyisovaleric Acid  (mitochondria)
   Evidence: PMID 4684367, 7116632

17. MAR03206, EC 2.3.1.16
   2-methylacetoacetyl-CoA + CoA -> acetyl-CoA + propanoyl-CoA  (mitochondria)
   Genes: HADHA and HADHB and ACAA2
   Evidence: PMID 10064897, 1121274, 15043762, 2575092, 6378901, 7958339

18. Acetylation of Isoleucine
   acetyl-CoA + isoleucine -> CoA + H+ + Acetyl Isoleucine (Chemspider Id: 9964364)  (mitochondria)
   Evidence: PMID 24816252

19. Acetylation of Leucine
   acetyl-CoA + leucine -> CoA + H+ + N-Acetylleucine  (mitochondria)
   Evidence: PMID 24816252

20. MAR03208, EC 6.4.1.3
   ATP + HCO3- + propanoyl-CoA -> ADP + H+ + methylmalonyl-CoA + Pi  (mitochondria)
   Genes: PCCB and PCCA
   Evidence: PMID 2740237, 6765947

21. MAR03213, EC 5.1.99.1
   methylmalonyl-CoA -> (R)-methylmalonyl-CoA  (mitochondria)
   Genes: MCEE
   Evidence: PMID 11481338, 2862845, 3071715, 13934211, 11481338

22. MAR03215, EC 5.4.99.2
   (R)-methylmalonyl-CoA -> succinyl-CoA  (mitochondria)
   Genes: MMUT
   Evidence: PMID 2453061, 6124211, 9285782

23. MAR08787, EC 4.1.1.9
   H+ + methylmalonyl-CoA -> CO2 + propanoyl-CoA  (mitochondria)
   Genes: MLYCD

24. MAR03211, EC 1.3.8.7
   propanoyl-CoA + ubiquinone -> acrylyl-CoA + ubiquinol  (mitochondria)
   Genes: ACADM
   Evidence: PMID 10502673, 3597357, 4062874

25. MAR03796, EC 6.2.1.1, 6.2.1.17
   AMP + H+ + propanoyl-CoA <-> CoA + propinol adenylate  (mitochondria)
   Genes: ACSS3 or ACSS2 or ACSS1
   Evidence: PMID 10843999, 1924964, 2009071, 2884217, 7341659

26. (S)-Methylmalonyl Coenzyme A Hydrolase, EC 3.1.2.17
   H2O + methylmalonyl-CoA <-> CoA + H+ + methylmalonate  (mitochondria)
   Evidence: PMID 3071714, 6885824

27. MAR03763, EC 3.1.2.17, 1.2.1.18
   CoA + H+ + methylmalonate -> (R)-methylmalonyl-CoA + H2O  (mitochondria)
   Genes: ALDH6A1
   Evidence: PMID 3071714, 6885824

28. MAR03744, EC 2.6.1.42
   AKG + valine -> 3-methyl-2-oxobutyrate + glutamate  (mitochondria)
   Genes: BCAT2
   Evidence: PMID 12234469, 12504794, 8938168, 9681479, 974100

29. MAR03748, EC 1.2.1.25
   3-methyl-2-oxobutyrate + CoA + NAD+ -> CO2 + isobutyryl-CoA + NADH  (mitochondria)
   Genes: BCKDHB and TMEM91 and BCKDHA

30. MAR06417, EC 2.3.1.168
   CoA + S-(2-methylpropanoyl)-dihydrolipoamide <-> dihydrolipoamide + isobutyryl-CoA  (mitochondria)
   Genes: DBT
   Evidence: PMID 9665099, 2699399, 9665099, 2699399

31. MAR03751, EC 1.3.8.1, 1.3.99.12
   isobutyryl-CoA + ubiquinone -> methacrylyl-CoA + ubiquinol  (mitochondria)
   Genes: ACADS or ACADSB
   Evidence: PMID 12855692, 6401712, 6874697, 3597357

32. MAR03753, EC 4.2.1.17
   H2O + methacrylyl-CoA -> 3-hydroxyisobutyryl-CoA  (mitochondria)
   Genes: HADHA and EHHADH and ECHS1
   Evidence: PMID 10671535, 12467702

33. MAR03755, EC 3.1.2.4
   3-hydroxyisobutyryl-CoA + H2O -> 3-hydroxyisobutyrate + CoA + H+  (mitochondria)
   Genes: HIBCH
   Evidence: PMID 11580916, 8188708

34. MAR03757, EC 1.1.1.31, 1.1.1.35
   3-hydroxyisobutyrate + NAD+ -> 2-methyl-3-oxopropanoate + H+ + NADH  (mitochondria)
   Genes: HSD17B10 or HIBADH or HADH
   Evidence: PMID 10329704, 10989433, 16466957, 16794601, 6773478, 8313870, 8687463

35. MAR03761, EC 1.2.1.18
   2-methyl-3-oxopropanoate + CoA + NAD+ -> (R)-methylmalonyl-CoA + H+ + NADH  (mitochondria)
   Genes: ALDH6A1
   Evidence: PMID 10989432, 2768248

36. MAR03795, EC 1.2.1.27
   2-methyl-3-oxopropanoate + CoA + NAD+ -> CO2 + NADH + propanoyl-CoA  (mitochondria)
   Genes: ALDH6A1
   Evidence: PMID 10989432, 1527093, 2768248, 8120000

37. MAR08088, EC 2.6.1.22
   2-methyl-3-oxopropanoate + glutamate <-> AKG + L-3-amino-isobutanoate  (mitochondria)
   Genes: ABAT

38. MAR03778, EC 2.6.1.42
   AKG + isoleucine -> 2-oxo-3-methylvalerate + glutamate  (mitochondria)
   Genes: BCAT2
   Evidence: PMID 12234469, 12504794, 8938168, 9681479, 974100

39. MAR06419, EC 1.2.4.4
   2-oxo-3-methylvalerate + H+ + lipoamide -> CO2 + S-(2-methylbutanoyl)-dihydrolipoamide  (mitochondria)
   Genes: BCKDHB and TMEM91 and BCKDHA
   Evidence: PMID 11839747, 12387880, 15576032

40. MAR06420, EC 2.3.1.168
   CoA + S-(2-methylbutanoyl)-dihydrolipoamide -> 2-methylbutyryl-CoA + dihydrolipoamide  (mitochondria)
   Genes: DBT
   Evidence: PMID 1943690

41. MAR03783, EC 1.3.8.1, 1.3.99.12
   2-methylbutyryl-CoA + ubiquinone <-> tiglyl-CoA + ubiquinol  (mitochondria)
   Genes: ACADS or ACADSB
   Evidence: PMID 6401712

42. MAR03785, EC 4.2.1.17
   H2O + tiglyl-CoA -> (S)-3-hydroxy-2-methylbutyryl-CoA  (mitochondria)
   Genes: HADHA and EHHADH and ECHS1
   Evidence: PMID 10671535, 12467702

43. MAR03823, EC 1.1.1.178, 1.1.1.35
   (S)-3-hydroxy-2-methylbutyryl-CoA + NAD+ <-> 2-methylacetoacetyl-CoA + H+ + NADH  (mitochondria)
   Genes: HSD17B10 or HADH
   Evidence: PMID 10329704, 7639524, 8687463

44. Formation of 2-Methyl-3-Hydroxy-Butyrate
   (S)-3-hydroxy-2-methylbutyryl-CoA + H2O -> CoA + H+ + 2-Methyl-3-Hydroxy-Butyrate  (mitochondria)
   Evidence: PMID 10755375, 1861461, 8487503

45. MAR03780, EC 1.2.1.25
   2-oxo-3-methylvalerate + CoA + NAD+ -> 2-methylbutyryl-CoA + CO2 + NADH  (mitochondria)
   Genes: BCKDHB and TMEM91 and BCKDHA

46. MAR03792, EC 2.6.1.22, 2.6.1.40
   2-methyl-3-oxopropanoate + glutamate <-> AKG + D-3-amino-isobutanoate  (mitochondria)
   Genes: AGXT2 or ABAT
   Evidence: PMID 5773299

47. MAR03765, EC 2.6.1.42, 2.6.1.6
   AKG + leucine -> 4-methyl-2-oxopentanoate + glutamate  (mitochondria)
   Genes: BCAT2
   Evidence: PMID 12234469, 12504794, 8938168, 9681479, 974100

48. MAR06421, EC 1.2.4.4
   4-methyl-2-oxopentanoate + H+ + lipoamide -> CO2 + S-(3-methylbutanoyl)-dihydrolipoamide  (mitochondria)
   Genes: BCKDHB and TMEM91 and BCKDHA
   Evidence: PMID 11839747, 12387880, 15576032

49. MAR06422, EC 2.3.1.168
   CoA + S-(3-methylbutanoyl)-dihydrolipoamide -> dihydrolipoamide + isovaleryl-CoA  (mitochondria)
   Genes: DBT
   Evidence: PMID 1943690

50. MAR03767, EC 1.2.1.25
   4-methyl-2-oxopentanoate + CoA + NAD+ -> CO2 + isovaleryl-CoA + NADH  (mitochondria)
   Genes: BCKDHB and TMEM91 and BCKDHA

51. MAR03759, EC 1.2.1.3, 1.2.3.1
   2-methyl-3-oxopropanoate + H2O + NAD+ -> 2 H+ + methylmalonate + NADH  (mitochondria)
   Genes: ALDH3A2 or ALDH2 or ALDH1B1 or AOX1 or ALDH9A1 or ALDH7A1
   Evidence: PMID 10947204, 10989432, 1527093, 16683190, 8120000, 8155713, 8634152, 9787093

52. MAR06416, EC 1.2.4.4
   3-methyl-2-oxobutyrate + H+ + lipoamide -> CO2 + S-(2-methylpropanoyl)-dihydrolipoamide  (mitochondria)
   Genes: BCKDHB and TMEM91 and BCKDHA
   Evidence: PMID 11839747, 12387880, 15576032

Genes: HADHA, HADHB, ACAA2, PCCB, PCCA, ACADM, MCEE, MMUT, BCAT1, BCAT2, HSD17B10, HIBADH, HADH, ALDH6A1, ALDH3A2, ALDH2, ALDH1B1, ALDH9A1, ALDH7A1, DBT, BCKDHB, TMEM91, BCKDHA, ALOXE3, ALOX12B, IDO2, ABAT, MLYCD, ACADS, ACADSB, EHHADH, ECHS1, HIBCH, AOX1, IVD, MCCC1, MCCC2, AUH, AGXT2, ACSS3, ACSS2, ACSS1, LDHB, LDHA, UEVLD, LDHC, LDHAL6A, LDHAL6B